Pathway: Biosynthesis of nucleotide sugars - Thalassovivens spotae
KEGG pathway tspo01250
Organism: Thalassovivens spotae (Prokaryotes > Bacteria > Alphaproteobacteria > Thalassovivens)
Derived from the reference map by orthology, which does not show that the pathway is active here.
Only part of this genome's gene assignments is listed here.
Class: Pathway map

[Reactions]
alpha-D-Glucosamine 1-phosphate => N-Acetyl-alpha-D-glucosamine 1-phosphate. Acetyl-CoA + alpha-D-Glucosamine 1-phosphate <=> CoA + N-Acetyl-alpha-D-glucosamine 1-phosphate (R05332, EC 2.3.1.157). Catalysed by bifunctional UDP-N-acetylglucosamine pyrophosphorylase / glucosamine-1-phosphate N-acetyltransferase: glmU (UM181_15680).
N-Acetyl-alpha-D-glucosamine 1-phosphate => UDP-N-acetyl-alpha-D-glucosamine. UTP + N-Acetyl-alpha-D-glucosamine 1-phosphate <=> Diphosphate + UDP-N-acetyl-alpha-D-glucosamine (R00416, EC 2.7.7.23). Catalysed by bifunctional UDP-N-acetylglucosamine pyrophosphorylase / glucosamine-1-phosphate N-acetyltransferase: glmU.
